De Novo Triacylglycerol Biosynthesis TG(18:0/18:3(9Z,12Z,15Z)/20:5(5Z,8Z,11Z,14Z,17Z)) (SMP0086096, PW087115)

Organism: Caenorhabditis elegans
Category: Metabolic

Description:
A triglyceride (TG, triacylglycerol, TAG, or triacylglyceride) is an ester derived from glycerol and three fatty acids. Triglycerides are the main constituents of body fat in humans and other animals, as well as vegetable fat (Wikipedia). De novo biosynthesis of triglycerides is also known as the phosphatidic acid pathway. All membrane-localized enzymes are coloured dark green in the image. First, dihydroxyacetone phosphate (or glycerone phosphate) from glycolysis is used by the cytoplasmic enzyme glycerol-3-phosphate dehydrogenase [NAD(+)] to synthesize sn-glycerol 3-phosphate. Second, the mitochondrial outer membrane enzyme glycerol-3-phosphate acyltransferase esterifies an acyl-group to the sn-1 position of sn-glycerol 3-phosphate to form 1-acyl-sn-glycerol 3-phosphate (lysophosphatidic acid or LPA). The next three steps are localized to the endoplasmic reticulum membrane. The enzyme 1-acyl-sn-glycerol-3-phosphate acyltransferase converts LPA into phosphatidic acid (1,2-diacyl-sn-glycerol 3-phosphate) by esterifying an acyl-group to the sn-2 position of the glycerol backbone. Next, phosphatidate phosphatase catalyzes the conversion of phosphatidic acid into diacylglycerol. Last, the enzyme diacylglycerol O-acyltransferase synthesizes triacylglycerol from diacylglycerol and a fatty acyl-CoA.

Reactions:
1. NADH + Dihydroxyacetone phosphate + Hydrogen Ion => NAD + Glycerol 3-phosphate; catalyst: Glycerol-3-phosphate dehydrogenase [NAD(+)], cytoplasmic (gpdh-2)
2. Stearoyl-CoA + Glycerol 3-phosphate => Coenzyme A + LPA(18:0/0:0); catalyst: Probable glycerol-3-phosphate acyltransferase, mitochondrial (acl-6)
3. Transport: LPA(18:0/0:0) [Mitochondrial Outer Membrane] => LPA(18:0/0:0) [Endoplasmic Reticulum Membrane]
4. LPA(18:0/0:0) + alpha-Linolenoyl-CoA => Coenzyme A + PA(18:0/18:3(9Z,12Z,15Z)); catalyst: Putative 1-acyl-sn-glycerol-3-phosphate acyltransferase acl-1 (acl-1)
5. PA(18:0/18:3(9Z,12Z,15Z)) + Water => DG(18:0/18:3(9Z,12Z,15Z)/0:0) + Phosphate; catalyst: LiPIN (Mammalian lipodystrophy associated) homolog (lpin-1)
6. DG(18:0/18:3(9Z,12Z,15Z)/0:0) + Eicosapentaenoyl-CoA => Coenzyme A + TG(18:0/18:3(9Z,12Z,15Z)/20:5(5Z,8Z,11Z,14Z,17Z)); catalyst: O-acyltransferase (mboa-2)

Linked pathways:
Glycolysis via Dihydroxyacetone phosphate

Proteins:
Probable glycerol-3-phosphate dehydrogenase 2 (gpdh-2, P34517); O-acyltransferase (mboa-2, Q9NCE1); LiPIN (Mammalian lipodystrophy associated) homolog (lpin-1, Q9XXT5); Putative 1-acyl-sn-glycerol-3-phosphate acyltransferase acl-1 (acl-1, Q93841); Probable glycerol-3-phosphate acyltransferase, mitochondrial (acl-6, Q22949)

Metabolites:
Coenzyme A; DG(18:0/18:3(9Z,12Z,15Z)/0:0); Dihydroxyacetone phosphate; Eicosapentaenoyl-CoA; Glycerol 3-phosphate; Hydrogen Ion; LPA(18:0/0:0); NAD; NADH; PA(18:0/18:3(9Z,12Z,15Z)); Phosphate; Stearoyl-CoA; TG(18:0/18:3(9Z,12Z,15Z)/20:5(5Z,8Z,11Z,14Z,17Z)); Water; alpha-Linolenoyl-CoA